Pathway: Glycolysis / Gluconeogenesis - Staphylococcus aureus subsp. aureus SA268 (CA-MRSA)
KEGG pathway saug00010
Organism: Staphylococcus aureus subsp. aureus SA268 (CA-MRSA) (Prokaryotes > Bacteria > Bacilli > Staphylococcus)
Projected from a reference pathway through KEGG orthologs, so not all of it need apply to this organism.
Class: Metabolism > Carbohydrate metabolism

Glycolysis (Embden-Meyerhof pathway), glucose => pyruvate (module M00001, complete in this genome):
1) alpha-D-Glucose => alpha-D-Glucose 6-phosphate. ATP + alpha-D-Glucose <=> ADP + alpha-D-Glucose 6-phosphate (R01786, EC 2.7.1.2). Catalysed by glucokinase: glkA (SA268_1505).
2) alpha-D-Glucose 6-phosphate <=> D-Fructose 6-phosphate (R13199, EC 5.3.1.9). Catalysed by glucose-6-phosphate isomerase: SA268_0844.
3) D-Fructose 6-phosphate => D-Fructose 1,6-bisphosphate. ATP + D-Fructose 6-phosphate <=> ADP + D-Fructose 1,6-bisphosphate (R00756, EC 2.7.1.11). Catalysed by 6-phosphofructokinase 1: pfkA (SA268_1646).
4) D-Fructose 1,6-bisphosphate <=> Glycerone phosphate + D-Glyceraldehyde 3-phosphate (R01068, EC 4.1.2.13). Catalysed by fructose-bisphosphate aldolase, class I: fda (SA268_2542); fructose-bisphosphate aldolase, class II: SA268_2038.
5) Glycerone phosphate <=> D-Glyceraldehyde 3-phosphate. D-Glyceraldehyde 3-phosphate <=> Glycerone phosphate (R01015, EC 5.3.1.1). Catalysed by triosephosphate isomerase (TIM): tpiA (SA268_0728).
6) D-Glyceraldehyde 3-phosphate <=> 3-Phospho-D-glyceroyl phosphate. D-Glyceraldehyde 3-phosphate + Orthophosphate + NAD+ <=> 3-Phospho-D-glyceroyl phosphate + NADH + H+ (R01061, EC 1.2.1.12, 1.2.1.59). Catalysed by glyceraldehyde 3-phosphate dehydrogenase (phosphorylating): gap1 (SA268_0726); glyceraldehyde-3-phosphate dehydrogenase (NAD(P)+) (phosphorylating): gap2 (SA268_1635). Alternatively: D-Glyceraldehyde 3-phosphate + Orthophosphate + NADP+ <=> 3-Phospho-D-glyceroyl phosphate + NADPH + H+ (R01063, EC 1.2.1.59). Catalysed by glyceraldehyde-3-phosphate dehydrogenase (NAD(P)+) (phosphorylating): gap2.
7) 3-Phospho-D-glyceroyl phosphate <=> 3-Phospho-D-glycerate. ATP + 3-Phospho-D-glycerate <=> ADP + 3-Phospho-D-glyceroyl phosphate (R01512, EC 2.7.2.3). Catalysed by phosphoglycerate kinase: pgk (SA268_0727).
8) 3-Phospho-D-glycerate <=> 2-Phospho-D-glycerate. 2-Phospho-D-glycerate <=> 3-Phospho-D-glycerate (R01518, EC 5.4.2.11, 5.4.2.12). Catalysed by 2,3-bisphosphoglycerate-dependent phosphoglycerate mutase: SA268_0346, SA268_2322; 2,3-bisphosphoglycerate-independent phosphoglycerate mutase: pgm (SA268_0729).
9) 2-Phospho-D-glycerate <=> Phosphoenolpyruvate. 2-Phospho-D-glycerate <=> Phosphoenolpyruvate + H2O (R00658, EC 4.2.1.11). Catalysed by enolase 1/2/3: eno (SA268_0730).
10) Phosphoenolpyruvate => Pyruvate. ATP + Pyruvate <=> ADP + Phosphoenolpyruvate (R00200, EC 2.7.1.40). Catalysed by pyruvate kinase: pyk (SA268_1645).

Gluconeogenesis, oxaloacetate => fructose-6P (module M00003, complete in this genome):
1) Oxaloacetate => Phosphoenolpyruvate. ATP + Oxaloacetate <=> ADP + Phosphoenolpyruvate + CO2 (R00341, EC 4.1.1.49). Catalysed by phosphoenolpyruvate carboxykinase (ATP): pckA (SA268_1735).
2) Phosphoenolpyruvate <=> 2-Phospho-D-glycerate. Reaction R00658 (eno), as in step 9 of module M00001.
3) 2-Phospho-D-glycerate <=> 3-Phospho-D-glycerate. Reaction R01518 (SA268_0346, SA268_2322, pgm), as in step 8 of module M00001.
4) 3-Phospho-D-glycerate <=> 3-Phospho-D-glyceroyl phosphate. Reaction R01512 (pgk), as in step 7 of module M00001.
5) 3-Phospho-D-glyceroyl phosphate <=> D-Glyceraldehyde 3-phosphate. Reaction R01061 (gap1, gap2), as in step 6 of module M00001. Alternatively: Reaction R01063 (gap2), as in step 6 of module M00001.
6) D-Glyceraldehyde 3-phosphate <=> Glycerone phosphate. Reaction R01015 (tpiA), as in step 5 of module M00001.
7) Glycerone phosphate + D-Glyceraldehyde 3-phosphate <=> D-Fructose 1,6-bisphosphate. Reaction R01068 (fda, SA268_2038), as in step 4 of module M00001.
8) D-Fructose 1,6-bisphosphate => D-Fructose 6-phosphate. D-Fructose 1,6-bisphosphate + H2O <=> D-Fructose 6-phosphate + Orthophosphate (R00762, EC 3.1.3.11). Catalysed by fructose-1,6-bisphosphatase III: fbp (SA268_2429).

Pyruvate oxidation, pyruvate => acetyl-CoA (module M00307, complete in this genome):
1) Pyruvate + Thiamin diphosphate => 2-(alpha-Hydroxyethyl)thiamine diphosphate. Pyruvate + Thiamin diphosphate <=> 2-(alpha-Hydroxyethyl)thiamine diphosphate + CO2 (R00014, EC 1.2.4.1). Catalysed by pyruvate dehydrogenase E1 component subunit alpha: pdhA (SA268_0981); pyruvate dehydrogenase E1 component subunit beta: pdhB (SA268_0982).
2) 2-(alpha-Hydroxyethyl)thiamine diphosphate + Enzyme N6-(lipoyl)lysine <=> [Dihydrolipoyllysine-residue acetyltransferase] S-acetyldihydrolipoyllysine + Thiamin diphosphate (R03270, EC 1.2.4.1). Catalysed by pyruvate dehydrogenase E1 component subunit alpha: pdhA; pyruvate dehydrogenase E1 component subunit beta: pdhB.
3) [Dihydrolipoyllysine-residue acetyltransferase] S-acetyldihydrolipoyllysine <=> Acetyl-CoA + Enzyme N6-(dihydrolipoyl)lysine. Acetyl-CoA + Enzyme N6-(dihydrolipoyl)lysine <=> CoA + [Dihydrolipoyllysine-residue acetyltransferase] S-acetyldihydrolipoyllysine (R02569, EC 2.3.1.12). Catalysed by pyruvate dehydrogenase E2 component (dihydrolipoyllysine-residue acetyltransferase): pdhC (SA268_0983).
  Alternative to steps 1-3: Pyruvate => Acetyl-CoA. Pyruvate + CoA + NAD+ <=> Acetyl-CoA + CO2 + NADH + H+ (R00209, EC 1.2.1.104). Catalysed by pyruvate dehydrogenase E1 component subunit alpha: pdhA; pyruvate dehydrogenase E1 component subunit beta: pdhB; dihydrolipoyl dehydrogenase: pdhD (SA268_0984), bfmBC (SA268_1477); pyruvate dehydrogenase E2 component (dihydrolipoyllysine-residue acetyltransferase): pdhC. Alternatively: 2 Reduced ferredoxin + Acetyl-CoA + CO2 + 2 H+ <=> 2 Oxidized ferredoxin + Pyruvate + CoA (R01196, EC 1.2.7.11). Catalysed by 2-oxoglutarate/2-oxoacid ferredoxin oxidoreductase subunit alpha: SA268_1182; 2-oxoglutarate/2-oxoacid ferredoxin oxidoreductase subunit beta: SA268_1183.
4) Enzyme N6-(dihydrolipoyl)lysine <=> Enzyme N6-(lipoyl)lysine. Enzyme N6-(dihydrolipoyl)lysine + NAD+ <=> Enzyme N6-(lipoyl)lysine + NADH + H+ (R07618, EC 1.8.1.4). Catalysed by dihydrolipoyl dehydrogenase: pdhD, bfmBC.

Further reactions:
  alpha-D-Glucose <=> beta-D-Glucose (R01602, EC 5.1.3.3). Catalysed by aldose 1-epimerase: SA268_2241.
  beta-D-Glucose => beta-D-Glucose 6-phosphate. ATP + beta-D-Glucose <=> ADP + beta-D-Glucose 6-phosphate (R01600, EC 2.7.1.2). Catalysed by glucokinase: glkA.
  alpha-D-Glucose 6-phosphate <=> beta-D-Glucose 6-phosphate (R02739, EC 5.3.1.9). Catalysed by glucose-6-phosphate isomerase: SA268_0844.
  alpha-D-Glucose 6-phosphate <=> beta-D-Fructose 6-phosphate (R02740, EC 5.3.1.9). Catalysed by glucose-6-phosphate isomerase: SA268_0844.
  Acetate => Acetyl-CoA. ATP + Acetate + CoA <=> AMP + Diphosphate + Acetyl-CoA (R00235, EC 6.2.1.1). Catalysed by acetyl-CoA synthetase: acsA (SA268_1682), SA268_2544.
  Acetaldehyde <=> Acetate. Acetaldehyde + NAD+ + H2O <=> Acetate + NADH + H+ (R00710, EC 1.2.1.3). Catalysed by aldehyde dehydrogenase (NAD+): SA268_0146, SA268_2035.
  (S)-Lactate <=> Pyruvate. (S)-Lactate + NAD+ <=> Pyruvate + NADH + H+ (R00703, EC 1.1.1.27). Catalysed by L-lactate dehydrogenase: ldh1 (SA268_0210), ldh2 (SA268_2538).
  Ethanol <=> Acetaldehyde. Ethanol + NAD+ <=> Acetaldehyde + NADH + H+ (R00754, EC 1.1.1.1). Catalysed by acetaldehyde dehydrogenase / alcohol dehydrogenase: adhE (SA268_0127); alcohol dehydrogenase, propanol-preferring: adhA (SA268_0561).
  D-Glucose 1-phosphate <=> alpha-D-Glucose 6-phosphate (R00959, EC 5.4.2.2). Catalysed by phosphoglucomutase: SA268_2398.
  D-Glucose => alpha-D-Glucose 6-phosphate. Protein N(pi)-phospho-L-histidine + D-Glucose <=> Protein histidine + alpha-D-Glucose 6-phosphate (R02738, EC 2.7.1.199). Catalysed by sugar PTS system EIIA component: SA268_1317; maltose/glucose PTS system EIICB component: SA268_0212; glucose PTS system EIICBA or EIICB component: ptsG (SA268_0167), ptsG (SA268_2452).
  Salicin => Salicin 6-phosphate. Protein N(pi)-phospho-L-histidine + Salicin <=> Protein histidine + Salicin 6-phosphate (R04394, EC 2.7.1.-). Catalysed by sugar PTS system EIIA component: SA268_1317.
  Salicin 6-phosphate => beta-D-Glucose 6-phosphate. Salicin 6-phosphate + H2O <=> Salicyl alcohol + beta-D-Glucose 6-phosphate (R05134, EC 3.2.1.86). Catalysed by 6-phospho-beta-glucosidase: bglA (SA268_0236).
  Arbutin => Arbutin 6-phosphate. Protein N(pi)-phospho-L-histidine + Arbutin <=> Protein histidine + Arbutin 6-phosphate (R05132, EC 2.7.1.-). Catalysed by sugar PTS system EIIA component: SA268_1317.
  Arbutin 6-phosphate => beta-D-Glucose 6-phosphate. Arbutin 6-phosphate + H2O <=> Hydroquinone + beta-D-Glucose 6-phosphate (R05133, EC 3.2.1.86). Catalysed by 6-phospho-beta-glucosidase: bglA.

Modules complete in this genome:
  Glycolysis, core module involving three-carbon compounds (M00002)
  Gluconeogenesis, oxaloacetate => fructose-6P (M00003)
  Glycolysis (Embden-Meyerhof pathway), glucose => pyruvate (M00001)
  Pyruvate oxidation, pyruvate => acetyl-CoA (M00307)
